agita_genomic (mishakula-group/Dechloromonas_agitata_GSM): heterolactic fermentation
Organism: an organism or community that the file does not name
80 reactions and 16 genes.

1. 2-phospho-D-glycerate hydro-lyase (phosphoenolpyruvate-forming), EC 4.2.1.11
   2-Phospho-D-glycerate-c0 ⇌ H2O-c0 + Phosphoenolpyruvate-c0  (cytosol)
   Genes: NZ_KI912532_1_2787620_2786340

2. 2,3-bisphospho-D-glycerate 2-phosphohydrolase, EC 5.4.2.11, 3.1.3.13
   H2O-c0 + DPG-c0 → Phosphate-c0 + 2 H+-c0 + 3-Phosphoglycerate-c0  (cytosol)

3. ATP:3-phospho-D-glycerate 1-phosphotransferase, EC 2.7.2.3
   ATP-c0 + 3-Phosphoglycerate-c0 ⇌ ADP-c0 + 1,3-Bisphospho-D-glycerate-c0  (cytosol)
   Genes: NZ_KI912532_1_319259_320434

4. D-glyceraldehyde-3-phosphate:NAD+ oxidoreductase (phosphorylating), EC 1.2.1.12
   Phosphate-c0 + NAD-c0 + Glyceraldehyde3-phosphate-c0 ⇌ H+-c0 + NADH-c0 + 1,3-Bisphospho-D-glycerate-c0  (cytosol)
   Genes: NZ_KI912532_1_317115_318125 or NZ_KI912532_1_318216_319217

5. ATP:pyruvate 2-O-phosphotransferase, EC 2.7.1.40
   H+-c0 + ADP-c0 + Phosphoenolpyruvate-c0 → Pyruvate-c0 + ATP-c0  (cytosol)
   Genes: NZ_KI912532_1_320533_321948

6. ATP:D-glucose 6-phosphotransferase, EC 2.7.1.1, 2.7.1.2
   D-Glucose-c0 + ATP-c0 → H+-c0 + ADP-c0 + D-glucose-6-phosphate-c0  (cytosol)
   Genes: NZ_KI912532_1_1518176_1517277

7. D-glucose-6-phosphate aldose-ketose-isomerase, EC 5.3.1.9
   D-glucose-6-phosphate-c0 ⇌ D-fructose-6-phosphate  (cytosol)
   Genes: NZ_KI912532_1_1506005_1504437

8. beta-D-Glucose 6-phosphate ketol-isomerase, EC 5.3.1.9
   beta-D-Glucose 6-phosphate-c0 ⇌ D-fructose-6-phosphate  (cytosol)
   Genes: NZ_KI912532_1_1506005_1504437

9. D-glucose-6-phosphate:NADP+ 1-oxidoreductase, EC 1.1.1.49
   NADP-c0 + D-glucose-6-phosphate-c0 ⇌ H+-c0 + NADPH-c0 + 6-phospho-D-glucono-1-5-lactone-c0  (cytosol)

10. beta-D-Glucose-6-phosphate:NADP+ 1-oxoreductase, EC 1.1.1.49
   NADP-c0 + beta-D-Glucose 6-phosphate-c0 ⇌ H+-c0 + NADPH-c0 + 6-phospho-D-glucono-1-5-lactone-c0  (cytosol)

11. D-glucose-6-phosphate:NADP+ 1-oxidoreductase, EC 1.1.1.49
   NADP-c0 + alpha-D-Glucose 6-phosphate-c0 ⇌ H+-c0 + NADPH-c0 + 6-phospho-D-glucono-1-5-lactone-c0  (cytosol)

12. GTP:pyruvate 2-O-phosphotransferase, EC 2.7.1.40
   H+-c0 + Phosphoenolpyruvate-c0 + GDP-c0 → Pyruvate-c0 + GTP-c0  (cytosol)
   Genes: NZ_KI912532_1_320533_321948

13. (S)-Lactate:NAD+ oxidoreductase, EC 1.1.1.27
   NAD-c0 + L-Lactate-c0 ⇌ H+-c0 + Pyruvate-c0 + NADH-c0  (cytosol)
   Genes: NZ_KI912532_1_242285_241002 or NZ_KI912532_1_2825652_2827037

14. CTP:pyruvate 2-O-phosphotransferase, EC 2.7.1.40
   H+-c0 + Phosphoenolpyruvate-c0 + CDP-c0 → Pyruvate-c0 + CTP-c0  (cytosol)
   Genes: NZ_KI912532_1_320533_321948

15. UTP:pyruvate 2-O-phosphotransferase, EC 2.7.1.40
   H+-c0 + UDP-c0 + Phosphoenolpyruvate-c0 → Pyruvate-c0 + UTP-c0  (cytosol)
   Genes: NZ_KI912532_1_320533_321948

16. ITP:pyruvate 2-O-phosphotransferase, EC 2.7.1.40
   H+-c0 + Phosphoenolpyruvate-c0 + IDP-c0 → Pyruvate-c0 + ITP-c0  (cytosol)
   Genes: NZ_KI912532_1_320533_321948

17. ITP:D-glucose 6-phosphotransferase, EC 2.7.1.1, 2.7.1.2
   D-Glucose-c0 + ITP-c0 → H+-c0 + D-glucose-6-phosphate-c0 + IDP-c0  (cytosol)
   Genes: NZ_KI912532_1_1518176_1517277

18. alpha-D-Glucose 6-phosphate ketol-isomerase, EC 5.3.1.9
   D-glucose-6-phosphate-c0 ⇌ beta-D-Glucose 6-phosphate-c0  (cytosol)
   Genes: NZ_KI912532_1_1506005_1504437

19. ethanol:NAD+ oxidoreductase, EC 1.1.1.1
   NAD-c0 + Ethanol-c0 ⇌ H+-c0 + NADH-c0 + Acetaldehyde-c0  (cytosol)
   Genes: NZ_KI912532_1_1578478_1579611

20. dATP:pyruvate 2-O-phosphotransferase, EC 2.7.1.40
   H+-c0 + Phosphoenolpyruvate-c0 + dADP-c0 → Pyruvate-c0 + dATP-c0  (cytosol)
   Genes: NZ_KI912532_1_320533_321948

21. dATP:D-glucose 6-phosphotransferase, EC 2.7.1.1, 2.7.1.2
   D-Glucose-c0 + dATP-c0 → H+-c0 + D-glucose-6-phosphate-c0 + dADP-c0  (cytosol)
   Genes: NZ_KI912532_1_1518176_1517277

22. dGTP:pyruvate 2-O-phosphotransferase, EC 2.7.1.40
   H+-c0 + Phosphoenolpyruvate-c0 + dGDP-c0 → Pyruvate-c0 + dGTP-c0  (cytosol)
   Genes: NZ_KI912532_1_320533_321948

23. retinol:NAD+ oxidoreductase, EC 1.1.1.1
   NAD-c0 + Retinol-c0 ⇌ H+-c0 + NADH-c0 + Retinal-c0  (cytosol)
   Genes: NZ_KI912532_1_1578478_1579611

24. NTP:pyruvate O2-phosphotransferase, EC 2.7.1.40
   H+-c0 + Phosphoenolpyruvate-c0 + NDP → Pyruvate-c0 + NTP  (cytosol)
   Genes: NZ_KI912532_1_320533_321948

25. Propane-1,3-diol:NAD+ 1-oxidoreductase, EC 1.1.1.202
   H+-c0 + NADH-c0 + Propanal-c0 ⇌ NAD-c0 + Optal-c0  (cytosol)
   Genes: NZ_KI912532_1_1578478_1579611

26. Glycerol:NAD+ oxidoreductase, EC 1.1.1.21, 1.1.1.139
   NAD-c0 + Glycerol-c0 → H+-c0 + NADH-c0 + D-Glyceraldehyde-c0  (cytosol)
   Genes: NZ_KI912532_1_1578478_1579611 or NZ_KI912532_1_2258826_2259962 Closed in the default model.

27. Phenylethylalcohol:NAD+ oxidoreductase, EC 1.1.1.1
   NAD-c0 + 2-phenylethanol-c0 ⇌ H+-c0 + NADH-c0 + alpha-Tolualdehyde-c0  (cytosol)
   Genes: NZ_KI912532_1_1578478_1579611

28. 3-Mercaptolactate:NAD+ oxidoreductase, EC 1.1.1.27
   NAD-c0 + 3-Mercaptolactate ⇌ H+-c0 + NADH-c0 + Mercaptopyruvate-c0  (cytosol)
   Genes: NZ_KI912532_1_242285_241002 or NZ_KI912532_1_2825652_2827037

29. 4-Hydroxyphenylethanol:NAD+ oxidoreductase, EC 1.1.1.1
   NAD-c0 + Tyrosol ⇌ H+-c0 + NADH-c0 + 4-Hydroxyphenylacetaldehyde-c0  (cytosol)
   Genes: NZ_KI912532_1_1578478_1579611

30. rxn03282, EC 1.1.1.1
   NAD-c0 + 5beta-Cholestane-3alpha,7alpha,26-triol ⇌ H+-c0 + NADH-c0 + 3alpha,7alpha-Dihydroxy-5beta-cholestan-26-al  (cytosol)
   Genes: NZ_KI912532_1_1578478_1579611

31. 3,4-dihydroxyphenylethyleneglycol:NAD+ oxidoreductase, EC 1.1.1.1
   NAD-c0 + 3,4-Dihydroxyphenylethyleneglycol-c0 ⇌ H+-c0 + NADH-c0 + 3,4-Dihydroxymandelaldehyde-c0  (cytosol)
   Genes: NZ_KI912532_1_1578478_1579611

32. 3-Methylbutanol:NAD(P) oxidoreductase, EC 1.1.1.1
   NAD-c0 + Isoamyl alcohol-c0 ⇌ H+-c0 + NADH-c0 + 3-Methylbutanal-c0  (cytosol)
   Genes: NZ_KI912532_1_1578478_1579611

33. 1-hydroxymethylnaphthalene:NAD+ oxidoreductase, EC 1.1.1.1
   NAD-c0 + 1-Naphthalenemethanol ⇌ H+-c0 + NADH-c0 + 1-Naphthaldehyde  (cytosol)
   Genes: NZ_KI912532_1_1578478_1579611

34. (2-naphthyl)methanol:NAD+ oxidoreductase, EC 1.1.1.1
   NAD-c0 + (2-Naphthyl)methanol ⇌ H+-c0 + NADH-c0 + 2-Naphthaldehyde  (cytosol)
   Genes: NZ_KI912532_1_1578478_1579611

35. Trichloroethanol:NAD+ oxidoreductase, EC 1.1.1.1
   H+-c0 + NADH-c0 + Chloral hydrate → H2O-c0 + NAD-c0 + Trichloroethanol  (cytosol)
   Genes: NZ_KI912532_1_1578478_1579611

36. 3-Phospho-D-erythronate hydro-lyase, EC 4.2.1.11
   3-Phospho-D-erythronate ⇌ H2O-c0 + Phosphoenol-4-deoxy-3-tetrulosonate  (cytosol)
   Genes: NZ_KI912532_1_2787620_2786340

37. alcophosphamide:NAD+ oxidoreductase, EC 1.1.1.1
   H+-c0 + NADH-c0 + Aldophosphamide ⇌ NAD-c0 + Alcophosphamide  (cytosol)
   Genes: NZ_KI912532_1_1578478_1579611

38. 2-phenyl-1,3-propanediol monocarbamate:NAD+ oxidoreductase, EC 1.1.1.1
   NAD-c0 + 2-Phenyl-1,3-propanediol monocarbamate ⇌ H+-c0 + NADH-c0 + 3-Carbamoyl-2-phenylpropionaldehyde  (cytosol)
   Genes: NZ_KI912532_1_1578478_1579611

39. 4-hydroxy-5-phenyltetrahydro-1,3-oxazin-2-one:NAD+ oxidoreductase, EC 1.1.1.1
   NAD-c0 + 4-Hydroxy-5-phenyltetrahydro-1,3-oxazin-2-one ⇌ H+-c0 + NADH-c0 + 5-Phenyl-1,3-oxazinane-2,4-dione  (cytosol)
   Genes: NZ_KI912532_1_1578478_1579611

40. trans-3-Chloro-2-propene-1-ol:NAD+ oxidoreductase, EC 1.1.1.1
   NAD-c0 + trans-3-Chloro-2-propene-1-ol ⇌ H+-c0 + NADH-c0 + 3-Chloroallyl aldehyde  (cytosol)
   Genes: NZ_KI912532_1_1578478_1579611

41. cis-3-Chloro-2-propene-1-ol:NAD+ oxidoreductase, EC 1.1.1.1
   NAD-c0 + cis-3-Chloro-2-propene-1-ol ⇌ H+-c0 + NADH-c0 + cis-3-Chloroallyl aldehyde  (cytosol)
   Genes: NZ_KI912532_1_1578478_1579611

42. dATP:D-fructose 6-phosphotransferase, EC 2.7.1.1, 2.7.1.2
   D-Fructose-c0 + dATP-c0 → H+-c0 + D-fructose-6-phosphate + dADP-c0  (cytosol)
   Genes: NZ_KI912532_1_1518176_1517277

43. dATP:D-mannose 6-phosphotransferase, EC 2.7.1.1, 2.7.1.2
   dATP-c0 + D-Mannose-c0 → H+-c0 + D-mannose-6-phosphate-c0 + dADP-c0  (cytosol)
   Genes: NZ_KI912532_1_1518176_1517277

44. dATP:D-glucosamine 6-phosphotransferase, EC 2.7.1.1, 2.7.1.2
   dATP-c0 + GLUM-c0 → H+-c0 + D-Glucosamine phosphate-c0 + dADP-c0  (cytosol)
   Genes: NZ_KI912532_1_1518176_1517277

45. dATP:D-hexose 6-phosphotransferase, EC 2.7.1.1, 2.7.1.2
   dATP-c0 + D-Hexose → dADP-c0 + D-Hexose 6-phosphate  (cytosol)
   Genes: NZ_KI912532_1_1518176_1517277

46. dATP:D-hexose 6-phosphotransferase, EC 2.7.1.1, 2.7.1.2
   dATP-c0 + Sorbitol-c0 → H+-c0 + dADP-c0 + Sorbitol 6-phosphate-c0  (cytosol)
   Genes: NZ_KI912532_1_1518176_1517277

47. dATP:D-glucose 6-phosphotransferase, EC 2.7.1.1, 2.7.1.2
   dATP-c0 + alpha-D-Glucose-c0 → H+-c0 + dADP-c0 + alpha-D-Glucose 6-phosphate-c0  (cytosol)
   Genes: NZ_KI912532_1_1518176_1517277

48. alpha-D-Glucose 6-phosphate ketol-isomerase, EC 5.3.1.9
   alpha-D-Glucose 6-phosphate-c0 ⇌ beta-D-Fructose 6-phosphate-c0  (cytosol)
   Genes: NZ_KI912532_1_1506005_1504437

49. dATP:D-glucose 6-phosphotransferase, EC 2.7.1.1, 2.7.1.2
   dATP-c0 + beta-D-Glucose → H+-c0 + dADP-c0 + beta-D-Glucose 6-phosphate-c0  (cytosol)
   Genes: NZ_KI912532_1_1518176_1517277

50. dATP:D-fructose 6-phosphotransferase, EC 2.7.1.1, 2.7.1.2
   D-Fructose-c0 + dATP-c0 → H+-c0 + dADP-c0 + beta-D-Fructose 6-phosphate-c0  (cytosol)
   Genes: NZ_KI912532_1_1518176_1517277

51. dATP:D-mannose 6-phosphotransferase, EC 2.7.1.1, 2.7.1.2
   dATP-c0 + ALPHA-D-MANNOSE → H+-c0 + D-mannose-6-phosphate-c0 + dADP-c0  (cytosol)
   Genes: NZ_KI912532_1_1518176_1517277

52. dATP:D-mannose 6-phosphotransferase, EC 2.7.1.1, 2.7.1.2
   dATP-c0 + beta-D-Mannose → H+-c0 + D-mannose-6-phosphate-c0 + dADP-c0  (cytosol)
   Genes: NZ_KI912532_1_1518176_1517277

53. dATP:D-glucosamine 6-phosphotransferase, EC 2.7.1.1, 2.7.1.2
   dATP-c0 + beta-D-Glucosamine → H+-c0 + D-Glucosamine phosphate-c0 + dADP-c0  (cytosol)
   Genes: NZ_KI912532_1_1518176_1517277

54. ITP:D-fructose 6-phosphotransferase, EC 2.7.1.1, 2.7.1.2
   ITP-c0 + D-Fructose-c0 → H+-c0 + IDP-c0 + D-fructose-6-phosphate  (cytosol)
   Genes: NZ_KI912532_1_1518176_1517277

55. ITP:D-mannose 6-phosphotransferase, EC 2.7.1.1, 2.7.1.2
   ITP-c0 + D-Mannose-c0 → H+-c0 + IDP-c0 + D-mannose-6-phosphate-c0  (cytosol)
   Genes: NZ_KI912532_1_1518176_1517277

56. ITP:D-glucosamine 6-phosphotransferase, EC 2.7.1.1, 2.7.1.2
   ITP-c0 + GLUM-c0 → H+-c0 + IDP-c0 + D-Glucosamine phosphate-c0  (cytosol)
   Genes: NZ_KI912532_1_1518176_1517277

57. ITP:D-hexose 6-phosphotransferase, EC 2.7.1.1, 2.7.1.2
   ITP-c0 + D-Hexose → IDP-c0 + D-Hexose 6-phosphate  (cytosol)
   Genes: NZ_KI912532_1_1518176_1517277

58. ITP:D-hexose 6-phosphotransferase, EC 2.7.1.1, 2.7.1.2
   ITP-c0 + Sorbitol-c0 → H+-c0 + IDP-c0 + Sorbitol 6-phosphate-c0  (cytosol)
   Genes: NZ_KI912532_1_1518176_1517277

59. ITP:D-glucose 6-phosphotransferase, EC 2.7.1.1, 2.7.1.2
   ITP-c0 + alpha-D-Glucose-c0 → H+-c0 + IDP-c0 + alpha-D-Glucose 6-phosphate-c0  (cytosol)
   Genes: NZ_KI912532_1_1518176_1517277

60. ITP:D-glucose 6-phosphotransferase, EC 2.7.1.1, 2.7.1.2
   ITP-c0 + beta-D-Glucose → H+-c0 + IDP-c0 + beta-D-Glucose 6-phosphate-c0  (cytosol)
   Genes: NZ_KI912532_1_1518176_1517277

61. ITP:D-fructose 6-phosphotransferase, EC 2.7.1.1, 2.7.1.2
   ITP-c0 + D-Fructose-c0 → H+-c0 + IDP-c0 + beta-D-Fructose 6-phosphate-c0  (cytosol)
   Genes: NZ_KI912532_1_1518176_1517277

62. ITP:D-mannose 6-phosphotransferase, EC 2.7.1.1, 2.7.1.2
   ITP-c0 + ALPHA-D-MANNOSE → H+-c0 + IDP-c0 + D-mannose-6-phosphate-c0  (cytosol)
   Genes: NZ_KI912532_1_1518176_1517277

63. ITP:D-mannose 6-phosphotransferase, EC 2.7.1.1, 2.7.1.2
   ITP-c0 + beta-D-Mannose → H+-c0 + IDP-c0 + D-mannose-6-phosphate-c0  (cytosol)
   Genes: NZ_KI912532_1_1518176_1517277

64. ITP:D-glucosamine 6-phosphotransferase, EC 2.7.1.1, 2.7.1.2
   ITP-c0 + beta-D-Glucosamine → H+-c0 + IDP-c0 + D-Glucosamine phosphate-c0  (cytosol)
   Genes: NZ_KI912532_1_1518176_1517277

65. ATP:D-fructose 6-phosphotransferase, EC 2.7.1.4
   ATP-c0 + D-Fructose-c0 → H+-c0 + ADP-c0 + D-fructose-6-phosphate  (cytosol)
   Genes: NZ_KI912532_1_1518176_1517277 or NZ_KI912532_1_839601_840488

66. ATP:D-mannose 6-phosphotransferase, EC 2.7.1.7
   ATP-c0 + D-Mannose-c0 → H+-c0 + ADP-c0 + D-mannose-6-phosphate-c0  (cytosol)
   Genes: NZ_KI912532_1_1518176_1517277 or NZ_KI912532_1_839601_840488

67. ATP:beta-D-glucose 6-phosphotransferase, EC 2.7.1.1, 2.7.1.2
   ATP-c0 + beta-D-Glucose → H+-c0 + ADP-c0 + beta-D-Glucose 6-phosphate-c0  (cytosol)
   Genes: NZ_KI912532_1_1518176_1517277

68. ATP:D-glucosamine 6-phosphotransferase, EC 2.7.1.1, 2.7.1.2
   ATP-c0 + GLUM-c0 → H+-c0 + ADP-c0 + D-Glucosamine phosphate-c0  (cytosol)
   Genes: NZ_KI912532_1_1518176_1517277

69. ATP:D-hexose 6-phosphotransferase, EC 2.7.1.1, 2.7.1.2
   ATP-c0 + D-Hexose → ADP-c0 + D-Hexose 6-phosphate  (cytosol)
   Genes: NZ_KI912532_1_1518176_1517277

70. ATP:D-hexose 6-phosphotransferase, EC 2.7.1.1, 2.7.1.2
   ATP-c0 + Sorbitol-c0 → H+-c0 + ADP-c0 + Sorbitol 6-phosphate-c0  (cytosol)
   Genes: NZ_KI912532_1_1518176_1517277

71. ATP:D-fructose 6-phosphotransferase, EC 2.7.1.4
   ATP-c0 + D-Fructose-c0 → H+-c0 + ADP-c0 + beta-D-Fructose 6-phosphate-c0  (cytosol)
   Genes: NZ_KI912532_1_1518176_1517277 or NZ_KI912532_1_839601_840488

72. ATP:D-mannose 6-phosphotransferase, EC 2.7.1.1, 2.7.1.2
   ATP-c0 + ALPHA-D-MANNOSE → H+-c0 + ADP-c0 + D-mannose-6-phosphate-c0  (cytosol)
   Genes: NZ_KI912532_1_1518176_1517277

73. ATP:D-mannose 6-phosphotransferase, EC 2.7.1.1, 2.7.1.2
   ATP-c0 + beta-D-Mannose → H+-c0 + ADP-c0 + D-mannose-6-phosphate-c0  (cytosol)
   Genes: NZ_KI912532_1_1518176_1517277

74. ATP:alpha-D-glucose 6-phosphotransferase, EC 2.7.1.1, 2.7.1.2
   ATP-c0 + alpha-D-Glucose-c0 → H+-c0 + ADP-c0 + alpha-D-Glucose 6-phosphate-c0  (cytosol)
   Genes: NZ_KI912532_1_1518176_1517277

75. ATP:D-glucosamine 6-phosphotransferase, EC 2.7.1.1, 2.7.1.2
   ATP-c0 + beta-D-Glucosamine → H+-c0 + ADP-c0 + D-Glucosamine phosphate-c0  (cytosol)
   Genes: NZ_KI912532_1_1518176_1517277

76. ATP:D-fructose 6-phosphotransferase, EC 2.7.1.4
   ATP-c0 + beta-D-Fructose-c0 → H+-c0 + ADP-c0 + beta-D-Fructose 6-phosphate-c0  (cytosol)
   Genes: NZ_KI912532_1_1518176_1517277 or NZ_KI912532_1_839601_840488

77. 2-Phospho-D-glycerate 2,3-phosphomutase, EC 5.4.2.12
   2-Phospho-D-glycerate-c0 ⇌ 3-Phosphoglycerate-c0  (cytosol)
   Genes: NZ_KI912532_1_602523_600925

78. acetyl-CoA:phosphate acetyltransferase, EC 2.3.1.8
   Phosphate-c0 + Acetyl-CoA-c0 ⇌ CoA-c0 + Acetylphosphate-c0  (cytosol)
   Genes: NZ_KI912532_1_1566475_1565681 or NZ_KI912532_1_1933985_1933194

79. D-Ribulose-5-phosphate 3-epimerase, EC 5.1.3.1
   D-Ribulose5-phosphate-c0 ⇌ D-Xylulose5-phosphate-c0  (cytosol)
   Genes: NZ_KI912532_1_1704640_1705329

80. Ribulose Phosphate 3 Epimerase, EC 5.1.3.1
   L-ribulose-5-phosphate-c0 ⇌ L-Xylulose 5-phosphate-c0  (cytosol)
   Genes: NZ_KI912532_1_1704640_1705329

Genes: NZ_KI912532_1_320533_321948, NZ_KI912532_1_1566475_1565681, NZ_KI912532_1_1933985_1933194, NZ_KI912532_1_1518176_1517277, NZ_KI912532_1_2787620_2786340, NZ_KI912532_1_242285_241002, NZ_KI912532_1_2825652_2827037, NZ_KI912532_1_1578478_1579611, NZ_KI912532_1_839601_840488, NZ_KI912532_1_1506005_1504437, NZ_KI912532_1_2258826_2259962, NZ_KI912532_1_317115_318125, NZ_KI912532_1_318216_319217, NZ_KI912532_1_319259_320434, NZ_KI912532_1_602523_600925, NZ_KI912532_1_1704640_1705329